One subsystem of 722438.5 (emmamglass/Bacterial_Pathogens_GENRE_Database), a genome-scale metabolic model of Mycoplasmoides pneumoniae FH: 3 reactions and 3 genes.
The model file names no subsystems; reactions are grouped by the subsystem or pathway that their identifiers have in BiGG, VMH, KEGG or MetaCyc, so a group may be only a fragment of its pathway.
The model names genes by KEGG entries, such as psuu:Psuf_007680. These are probably homologs, not this organism's own genes.

reaction | equation | compartment | EC | gene rule | PMID
Thiamin Diphosphate Phosphohydrolase | TPP + H2O <-> Phosphate + H+ + Thiamine phosphate | cytosol | 3.6.1.15 | psuu:Psuf_007680 or mpn:MPN249 | -
Rxnqt-4191.D | Thiamine phosphate + H2O -> Thiamin + Phosphate + H+ | cytosol | 3.1.3.-, 3.1.3.100, 3.1.3.2 | psuu:Psuf_007680 or mpn:MPN249 | -
ATP:thiamine phosphotransferase | ADP + Thiamine phosphate -> ATP + Thiamin | cytosol | 2.7.1.89 | mict:FIU95_11690 | -

Genes: psuu:Psuf_007680, mpn:MPN249, mict:FIU95_11690

Subsystem: Thiamine metabolism